Pyruvate metabolism in Terrisporobacter nov ERR2221319
Subsystem of AGORA2 Terrisporobacter nov ERR2221319, a genome-scale metabolic model of Terrisporobacter nov ERR2221319, version 2.01. It holds 15 reactions and 24 genes.

- Aminoacetaldehyde + Water + Nicotinamide adenine dinucleotide ⇌ Glycine + 2 proton + Nicotinamide adenine dinucleotide - reduced in the cytosol. aldehyde dehydrogenase (aminoacetaldehyde, nad[c]) (EC 1.2.1.3), encoded by ERR2221319.contigs.RAST.CDS.3717.
- Acetaldehyde + Coenzyme A + Nicotinamide adenine dinucleotide ⇌ Acetyl-CoA + proton + Nicotinamide adenine dinucleotide - reduced in the cytosol. acetaldehyde dehydrogenase (acetylating) (EC 1.2.1.10), encoded by ERR2221319.contigs.RAST.CDS.2254 or ERR2221319.contigs.RAST.CDS.2260.
- Acetyl-CoA + Carboxybiotin-carboxyl-carrier protein → Holocarboxylase (biotin covalent bound to Lys residue of apoC) + Malonyl-CoA in the cytosol. Acetyl-CoA:carbon-dioxide ligase (ADP-forming) (EC 6.4.1.2), encoded by ERR2221319.contigs.RAST.CDS.1691 and ERR2221319.contigs.RAST.CDS.1690.
- Acetyl-CoA + Carbon dioxide + Reduced ferredoxin ⇌ Coenzyme A + Oxidized ferredoxin + proton + Pyruvate in the cytosol. Pyruvate-flavodoxin oxidoreductase (EC 1.2.7.-) (EC 1.2.7.1), encoded by ERR2221319.contigs.RAST.CDS.2520.
- Coenzyme A + Pyruvate → Acetyl-CoA + Formate in the cytosol. pyruvate formate lyase (EC 2.3.1.54), encoded by (ERR2221319.contigs.RAST.CDS.480 or ERR2221319.contigs.RAST.CDS.3128 or ERR2221319.contigs.RAST.CDS.3342 or ERR2221319.contigs.RAST.CDS.1794) or (ERR2221319.contigs.RAST.CDS.3129 or ERR2221319.contigs.RAST.CDS.1795 or ERR2221319.contigs.RAST.CDS.481).
- Acetate + ATP ⇌ Acetyl phosphate + ADP in the cytosol. acetate kinase (EC 2.7.2.1), encoded by ERR2221319.contigs.RAST.CDS.2146.
- D-Glyceraldehyde + proton + Nicotinamide adenine dinucleotide - reduced ⇌ Glycerol + Nicotinamide adenine dinucleotide in the cytosol. alcohol dehydrogenase (glycerol) (EC 1.1.1.1), encoded by ERR2221319.contigs.RAST.CDS.1848 or ERR2221319.contigs.RAST.CDS.2260 or ERR2221319.contigs.RAST.CDS.2254 or ERR2221319.contigs.RAST.CDS.1377 or ERR2221319.contigs.RAST.CDS.1555.
- butanol + Nicotinamide adenine dinucleotide ⇌ Butanal + proton + Nicotinamide adenine dinucleotide - reduced in the cytosol. alcohol dehydrogenase (butanol) (EC 1.1.1.-), encoded by unknown gene and ERR2221319.contigs.RAST.CDS.630.
- 2 Ferricytochrome c + L-lactate → 2 Ferrocytochrome C + 2 proton + Pyruvate in the cytosol. L-Lactate dehydrogenase, irreversible, encoded by ERR2221319.contigs.RAST.CDS.3547 or ERR2221319.contigs.RAST.CDS.853.
- L-lactate + Ubiquinone-8 → Pyruvate + Ubiquinol-8 in the cytosol. L-Lactate dehydrogenase (ubiquinone) (EC 1.1.2.3), encoded by ERR2221319.contigs.RAST.CDS.3547 or ERR2221319.contigs.RAST.CDS.853.
- L-lactate + Menaquinone 8 → Menaquinol 8 + Pyruvate in the cytosol. L-Lactate dehydrogenase (menaquinone) (EC 1.1.2.3), encoded by ERR2221319.contigs.RAST.CDS.3547 or ERR2221319.contigs.RAST.CDS.853.
- L-malate + Nicotinamide adenine dinucleotide phosphate → Carbon dioxide + Nicotinamide adenine dinucleotide phosphate - reduced + Pyruvate in the cytosol. Malic Enzyme (NADP) (EC 1.1.1.40), encoded by ERR2221319.contigs.RAST.CDS.1139.
- Dihydroxyacetone phosphate → methylglyoxal + hydrogenphosphate in the cytosol. Methylglyoxal Synthase (EC 4.2.3.3), encoded by ERR2221319.contigs.RAST.CDS.937.
- Reduced glutathione + methylglyoxal → (R)-S-lactoylglutathionate(1-) in the cytosol. Lactoylglutathione Lyase (EC 4.4.1.5), encoded by ERR2221319.contigs.RAST.CDS.919.
- Water + (R)-S-lactoylglutathionate(1-) → Reduced glutathione + proton + D-lactate in the cytosol. Hydroxyacylglutathione Hydrolase (EC 3.1.2.6), encoded by ERR2221319.contigs.RAST.CDS.3060.